One subsystem of bin20.fa_assembly.RAST.mdl (vicru93/Community-scale-metabolic-modelling-in-AD), a genome-scale metabolic model of an organism or community that the file does not name: 14 reactions and 1 gene.
The model file names no subsystems; reactions are grouped by the subsystem or pathway that their identifiers have in BiGG, VMH, KEGG or MetaCyc, so a group may be only a fragment of its pathway.

1. ATP:D-glycero-beta-D-manno-heptose 7-phosphate 1-phosphotransferase, EC 2.7.1.167
   ATP + D-Glycero-D-manno-heptose7-phosphate -> ADP + H+ + D-Glycero-D-manno-heptose1-7-bisphosphate  (cytosol)
   Genes: bin20.fa_assembly.RAST.CDS.107 or bin20.fa_assembly.RAST.CDS.107

2. ATP:D-glycero-beta-D-manno-heptose 1-phosphate adenylyltransferase, EC 2.7.7.70
   ATP + D-Glycero-D-manno-heptose1-phosphate -> PPi + ADP-D-glycero-D-manno-heptose  (cytosol)
   Genes: bin20.fa_assembly.RAST.CDS.107 or bin20.fa_assembly.RAST.CDS.107

3. phosphoenolpyruvate:D-arabinose-5-phosphate C-(1-carboxyvinyl)transferase (phosphate-hydrolysing, 2-carboxy-2-oxoethyl-forming), EC 2.5.1.55, 4.1.2.16
   H2O + Phosphoenolpyruvate + D-Arabinose5-phosphate -> 3-Deoxy-D-manno-octulosonate8-phosphate + Phosphate  (cytosol)

4. 3-Deoxy-D-manno-octulosonate-8-phosphate 8-phosphohydrolase, EC 3.1.3.45
   H2O + 3-Deoxy-D-manno-octulosonate8-phosphate -> KDO + Phosphate  (cytosol)

5. CTP:3-deoxy-D-manno-octulosonate cytidylyltransferase, EC 2.7.7.38
   CTP + KDO -> CMP-KDO + PPi + H+  (cytosol)

6. CMP-3-deoxy-D-manno-oct-2-ulosonate:(KDO)-lipid IVA 3-deoxy-D-manno-oct-2-ulosonate transferase, EC 2.4.99.13
   KDO-lipid IV(A) + CMP-KDO -> CMP + H+ + kdo2-lipid iva  (cytosol)

7. Endotoxin Synthesis (lauroyl transferase), EC 2.3.1.-, 2.3.1.241
   kdo2-lipid iva + Dodecanoyl-ACP -> Lauroyl-KDO2-lipid IV(A) + ACP  (cytosol)

8. CMP-3-deoxy-D-manno-oct-2-ulosonate:lipid IVA 3-deoxy-D-manno-oct-2-ulosonate transferase, EC 2.4.99.12
   CMP-KDO + Lipid IV(A) -> CMP + H+ + KDO-lipid IV(A)  (cytosol)

9. (R)-3-Hydroxytetradecanoly-[acyl-carrier-protein]:UDP-N-acetyl-glucosamine 3-O-(3-hydroxytetradecanoyl)transferase, EC 2.3.1.129
   UDP-N-acetylglucosamine + H+ + HMA -> UDP-3-O-(beta-hydroxymyristoyl)-N-acetylglucosamine + ACP  (cytosol)

10. UDP-3-O-[(3R)-3-hydroxymyristoyl]-N-acetylglucosamine amidohydrolase, EC 3.5.1.108
   UDP-3-O-(beta-hydroxymyristoyl)-N-acetylglucosamine + H2O -> Acetate + UDP-3-O-(beta-hydroxymyristoyl)-D-glucosamine  (cytosol)

11. (3R)-3-hydroxymyristoyl-[acyl-carrier protein]:UDP-3-O-[(3R)-3-hydroxymyristoyl]-alpha-D-glucosamine N-acetyltransferase, EC 2.3.1.191
   UDP-3-O-(beta-hydroxymyristoyl)-D-glucosamine + HMA -> UDP-2,3-bis(3-hydroxytetradecanoyl)glucosamine + ACP  (cytosol)

12. UDP-2,3-bis(3-hydroxytetradecanoyl)glucosamine:2,3-bis-(3-hydroxytetradecanoyl)-alpha-D-glucosaminyl-1-phosphate 2,3-bis(3-hydroxytetradecanoyl)-glucosaminyltransferase, EC 2.4.1.182
   UDP-2,3-bis(3-hydroxytetradecanoyl)glucosamine + Lipid X -> UDP + Lipid A disaccharide  (cytosol)

13. ATP:2,3,2',3'-tetrakis(3-hydroxytetradecanoyl)-D-glucosaminyl-beta-D-1,6-glucosaminyl-alpha-phosphate 4-O'-phosphotransferase, EC 2.7.1.130
   Lipid A disaccharide + ATP -> Lipid IV(A) + ADP + H+  (cytosol)

14. UDP-2,3-bis[(3R)-3-hydroxymyristoyl]-alpha-D-glucosamine 2,3-bis[(3R)-3-hydroxymyristoyl]-beta-D-glucosaminyl 1-phosphate phosphohydrolase, EC 3.6.1.54
   H2O + UDP-2,3-bis(3-hydroxytetradecanoyl)glucosamine -> 2 H+ + UMP + Lipid X  (cytosol)

Subsystem: Lipopolysaccharide biosynthesis